One subsystem of AGORA2 Escherichia coli H299, a genome-scale metabolic model of Escherichia coli H299, version 2.01: 15 reactions and 22 genes.

reaction | equation | compartment | EC | gene rule | PMID
S-Alkyl-L-cysteine S-oxide alkyl-sulfenate-lyase | S-Alkyl-L-cysteine S-oxide <=> 2-aminoacrylic acid + Alkyl sulfenate | cytosol | - | ECOG_RS06565 or WP_001318044.1 | -
Adenosine phosphosulfate reductase (Menaquinol) | Menaquinol 8 + Phosphoadenosine phosphosulfate => 2 H+ + Menaquinone 8 + adenosine 3,5-bismonophosphate(4-) + Sulfite | cytosol | 1.8.4.8 | 656393.3.3759_12.peg | -
3-Phosphoadenylylsulfate:triglucosyl-1-O-alkyl-2-O-acylglycerol 6-sulfotransferase | alpha-D-Glucosyl-1,6-alpha-D-glucosyl-1,6-alpha-D-glucosyl-1,3-1-O- alkyl-2-O-acylglycerol + Phosphoadenosine phosphosulfate <=> 6-Sulfo-alpha-D-glucosyl-1,6-alpha-D-glucosyl-1,6-alpha-D-glucosyl- 1,3-1-O-alkyl-2-O-acylglycerol + H+ + adenosine 3,5-bismonophosphate(4-) | cytosol | - | WP_000459864.1 | -
sulfite reductase (NADPH2) | 5 H+ + 3 NADPH + Sulfite => 3 H2O + Hydrogen sulfide + 3 NADP+ | cytosol | 1.8.1.2 | 656393.3.3760_14.peg or 656393.3.3761_15.peg | -
Thiosulfate thiol sulfurtransferase | 2 Reduced glutathione + thiosulfate(2-) <=> Oxidized glutathione + Hydrogen sulfide + Sulfite | cytosol | - | WP_000144575.1 | -
Thiosulfate Sulfurtransferase | hydrogen cyanide + thiosulfate(2-) <=> H+ + Sulfite + thiocyanate | cytosol | 2.8.1.1 | ECOG_RS04560 | -
thiol-containing-reductant:hydroperoxide oxidoreductase | 2 Aryl thiol + Hydroperoxide <=> H2O + alcohol + Oxidized thiol-containing reductant (R-S-S-R) | cytosol | - | WP_001068682.1 | -
2-mercaptoethanesulfonate,acetoacetate:NADP+ oxidoreductase | Acetoacetate + Coenzyme M + NADP+ <=> CO2 + NADPH + 2-(2-Oxopropylthio)ethanesulfonate | cytosol | - | WP_000537434.1 | -
S-Methyl-3-phospho-1-thio-D-glycerate phosphohydrolase | H2O + S-Methyl-3-phospho-1-thio-D-glycerate <=> H+ + S-Methyl-1-thio-D-glycerate + phosphate | cytosol | - | WP_001031735.1 or ECOG_RS04770 | -
Sulfoacetaldehyde acetyltransferase | phosphate + Sulfoacetaldehyde => Acetyl phosphate + H+ + Sulfite | cytosol | 2.3.3.15 | ECOG_RS20180 or WP_001285916.1 | -
Sulfate adenyltransferase | ATP + GTP + H2O + sulfate => 5-adenylyl sulfate(2-) + GDP + phosphate + Diphosphate | cytosol | 2.7.7.4 | (WP_000372392.1 or ECOG_RS07905) and ECOG_RS07910 | -
Taurine dioxygenase | 2-Oxoglutarate + O2 + Taurine => Aminoacetaldehyde + CO2 + H+ + Sulfite + Succinate | cytosol | 1.14.11.17 | ECOG_RS20020 | -
FMN-dependent monooxygenase taurine | Reduced FMN + O2 + Taurine => Aminoacetaldehyde + FMN + H2O + H+ + Sulfite | cytosol | - | WP_000055997.1 or ECOG_RS16925 | -
AMP,sulfite:thioredoxin-disulfide oxidoreductase(adenosine-5-phosphosulfate-forming) | H2O + Phosphoadenosine phosphosulfate + Reduced thioredoxin => AMP + 2 H+ + phosphate + Sulfite + Oxidized thioredoxin | cytosol | 1.8.4.10 | unknown gene and ECOG_RS07850 | -
Thioredoxin reductase (EC 1.8.1.9) | H+ + NADPH + Oxidized thioredoxin <=> NADP+ + Reduced thioredoxin | cytosol | 1.8.1.9 | ECOG_RS17155 | -

Subsystem: Sulfur metabolism